Glycine, serine and threonine metabolism in Gardnerella vaginalis
Subsystem of 2702.165 (emmamglass/Gardnerella_Pangenome), a genome-scale metabolic model of Gardnerella vaginalis. It holds 12 reactions and 14 genes.
The model file names no subsystems; reactions are grouped by the subsystem or pathway that their identifiers have in BiGG, VMH, KEGG or MetaCyc, so a group may be only a fragment of its pathway.
Identifiers like gvh:HMPREF9231_1047 are KEGG genes, often of other species, which seem to stand in for this genome's matching genes.

- L-Homoserine + ATP → O-Phospho-L-homoserine + ADP + H+ in the cytosol. ATP:L-homoserine O-phosphotransferase (EC 2.7.1.39), encoded by gvh:HMPREF9231_1047 or gvg:HMPREF0421_20316.
- H2O + O-Phospho-L-homoserine → L-Threonine + Phosphate in the cytosol. O-Phospho-L-homoserine phospho-lyase (adding water) (EC 4.2.3.1, 4.2.99.2), encoded by gvh:HMPREF9231_0704.
- Dihydrolipolprotein + NAD ⇌ Lipoylprotein + NADH + H+ in the cytosol. dihydrolipoylprotein:NAD+ oxidoreductase (EC 1.8.1.4), encoded by oih:OB1415.
- ATP + L-Aspartate ⇌ ADP + 4-Phospho-L-aspartate in the cytosol. Aspartate Kinase (EC 2.7.2.4), encoded by blo:BL0493 or gvg:HMPREF0421_20042.
- 4-Phospho-L-aspartate + NADPH + H+ ⇌ L-Aspartate4-semialdehyde + NADP + Phosphate in the cytosol. Aspartate-Semialdehyde Dehydrogenase (EC 1.2.1.11), encoded by gvg:HMPREF0421_20040 or kci:CKCE_0405.
- NAD + L-Homoserine ⇌ NADH + H+ + L-Aspartate4-semialdehyde in the cytosol. Homoserine Dehydrogenase (EC 1.1.1.3), encoded by gvg:HMPREF0421_20315.
- NADP + L-Homoserine ⇌ NADPH + H+ + L-Aspartate4-semialdehyde in the cytosol. Homoserine Dehydrogenase (EC 1.1.1.3), encoded by gvg:HMPREF0421_20315.
- phosphoserine + H2O → Phosphate + L-Serine in the cytosol. L-O-Phosphoserine phosphohydrolase (EC 3.1.3.3), encoded by gvg:HMPREF0421_20795.
- L-Serine + Tetrahydrofolate ⇌ H2O + Glycine + 5-10-Methylenetetrahydrofolate in the cytosol. 5,10-Methylenetetrahydrofolate:glycine hydroxymethyltransferase (EC 2.1.2.1), encoded by emt:CPZ25_004365.
- L-Serine → NH3 + Pyruvate in the cytosol. L-Serine Ammonia-Lyase (EC 4.2.1.13, 4.3.1.17, 4.3.1.19), encoded by gvg:HMPREF0421_20456.
- L-Serine + Homocysteine ⇌ (2R)-2-azaniumyl-4-{[(2R)-2-azaniumyl-2-carboxylatoethyl]sulfanyl}butanoate + H2O in the cytosol. L-Serine Hydro-Lyase (Adding Homocysteine; L-Cystathionine-Forming) (EC 4.2.1.22), no gene assigned.
- Ectoine + H2O ⇌ (2S)-2-acetamido-4-aminobutanoate in the cytosol. R09800 (EC 3.5.4.44), encoded by bkw:BkAM31D_11445 or rsq:Rsph17025_3177.

Genes: gvh:HMPREF9231_1047, gvg:HMPREF0421_20316, oih:OB1415, emt:CPZ25_004365, gvg:HMPREF0421_20040, kci:CKCE_0405, blo:BL0493, gvg:HMPREF0421_20042, gvg:HMPREF0421_20795, bkw:BkAM31D_11445, rsq:Rsph17025_3177, gvh:HMPREF9231_0704, gvg:HMPREF0421_20456, gvg:HMPREF0421_20315